Folate metabolism in Lactobacillus paracasei subsp paracasei Lpp17
Subsystem of AGORA2 Lactobacillus paracasei subsp paracasei Lpp17, a genome-scale metabolic model of Lactobacillus paracasei subsp paracasei Lpp17, version 2.01. It holds 19 reactions and 19 genes.
Reactions are grouped by the subsystem they have in other AGORA2 strains.

- 5-formyltetrahydrofolate(2-) + L-glutamate ⇌ H+ + N-Formyl-L-glutamate + 5,6,7,8-Tetrahydrofolate in the cytoplasm. 5-Formyltetrahydrofolate:L-glutamate N-formiminotransferase, encoded by LPP17_RS08550 or WP_003564700.1.
- 7,8-Dihydrofolate + H+ + NADPH ⇌ NADP+ + 5,6,7,8-Tetrahydrofolate in the cytoplasm. Dihydrofolate Reductase (EC 1.5.1.3), encoded by 1256220.3.1475_12.peg. Rhea 15012; KEGG R00939; MetaNetX MNXR97401.
- ATP + L-glutamate + 5,6,7,8-Tetrahydrofolate → ADP + H+ + phosphate + Tetrahydrofolyl-[Glu](2) in the cytoplasm. TetrahydrofolateL-glutamate gamma-ligase (ADP-forming) (EC 6.3.2.17), encoded by 1256220.3.730_11_19.peg. MetaNetX MNXR82872.
- ATP + Formate + 5,6,7,8-Tetrahydrofolate → 10-Formyltetrahydrofolate + ADP + phosphate in the cytoplasm. Formate-Tetrahydrofolate Ligase (EC 6.3.2.17), encoded by LPP17_RS07145 or WP_003570898.1. MetaNetX MNXR2319.
- 10-Formyltetrahydrofolate + ATP + 4 L-glutamate → 10-formyltetrahydrofolate-[Glu](5) + ADP + 3 H2O + H+ + phosphate in the cytoplasm. Folylpolyglutamate Synthetase (10Fthf) (EC 6.3.2.17), encoded by LPP17_RS09705 and LPP17_RS09705. MetaNetX MNXR81305.
- H2O + 5,10-Methenyltetrahydrofolate ⇌ 10-Formyltetrahydrofolate + H+ in the cytoplasm. Methenyltetrahydrofolate Cyclohydrolase (EC 3.5.4.9), encoded by WP_003570898.1 or LPP17_RS07145 or (LPP17_RS08485 and LPP17_RS08485). Rhea 23703; KEGG R01655; MetaNetX MNXR101748.
- 5-Formiminotetrahydrofolate + L-glutamate ⇌ N-Formimidoyl-L-glutamate + H+ + 5,6,7,8-Tetrahydrofolate in the cytoplasm. Glutamate formiminotransferase (EC 2.1.2.5) @ Glutamate formyltransferase, encoded by WP_003564700.1 or LPP17_RS08550. MetaNetX MNXR32839.
- Glycine + NAD+ + 5,6,7,8-Tetrahydrofolate → CO2 + 5,10-Methylenetetrahydrofolate + NADH + Ammonium in the cytoplasm. Glycine Cleavage System (EC 2.1.2.10), encoded by WP_003565971.1 or LPP17_RS05780. MetaNetX MNXR83036.
- 5-Methyltetrahydrofolate + NADP+ ⇌ 2 H+ + 5,10-Methylenetetrahydrofolate + NADPH in the cytoplasm. methylenetetrahydrofolate reductase NADPH2 (EC 1.5.1.20), encoded by LPP17_RS12120. MetaNetX MNXR3645.
- 5,10-Methylenetetrahydrofolate + NADP+ ⇌ 5,10-Methenyltetrahydrofolate + NADPH in the cytoplasm. Methylenetetrahydrofolate Dehydrogenase (NADP) (EC 1.5.1.5), encoded by LPP17_RS08485 and LPP17_RS08485. Rhea 22815; KEGG R01220; MetaNetX MNXR101749.
- 5-formyltetrahydrofolate(2-) + H+ ⇌ H2O + 5,10-Methenyltetrahydrofolate in the cytoplasm. aminomethyltransferase, encoded by LPP17_RS05780 or WP_003565971.1. MetaNetX MNXR2272.
- N2-Formyl-N1-(5-phospho-D-ribosyl)glycinamide + 2 H+ + 5,6,7,8-Tetrahydrofolate ⇌ N1-(5-Phospho-D-ribosyl)glycinamide + H2O + 5,10-Methenyltetrahydrofolate in the cytoplasm. rxn03005, encoded by LPP17_RS05780 or WP_003565971.1.
- 7,8-dihydroneopterin 3-triphosphate(4-) + 3 H2O → Dihydroneopterin + 2 H+ + 3 phosphate in the cytoplasm. alkaline phosphatase (Dihydroneopterin) (EC 3.1.3.1), encoded by WP_032798830.1 or WP_003562974.1 or WP_003562825.1. MetaNetX MNXR603.
- Dihydroneopterin → 2-Amino-4-hydroxy-6-hydroxymethyl-7,8-dihydropteridine + glycolaldehyde in the cytoplasm. dihydroneopterin aldolase (EC 4.1.2.25), no gene assigned. MetaNetX MNXR1567.
- 2-Amino-4-hydroxy-6-hydroxymethyl-7,8-dihydropteridine + 4-Aminobenzoate → Dihydropteroate + H2O in the cytoplasm. dihydropteroate synthase (EC 2.5.1.15), no gene assigned. MetaNetX MNXR1587.
- ATP + Dihydropteroate + L-glutamate → ADP + 7,8-Dihydrofolate + H+ + phosphate in the cytoplasm. dihydrofolate synthase (EC 6.3.2.12), encoded by 1256220.3.730_11_19.peg. MetaNetX MNXR32670.
- 7,8-Dihydrofolate + NADP+ ⇌ Folate + NADPH in the cytoplasm. dihydrofolate reductase (EC 1.5.1.3), encoded by LPP17_RS06445 or WP_003575033.1. MetaNetX MNXR2269.
- meso-2,6-Diaminoheptanedioate + H2O + NADP+ ⇌ H+ + L-2-Amino-6-oxopimelate + NADPH + Ammonium in the cytoplasm. Meso-diaminopimelate D-dehydrogenase (EC 1.4.1.16), encoded by 1256220.3.971.peg. MetaNetX MNXR93769.
- 5-formyltetrahydrofolate(2-) + ATP → ADP + 5,10-Methenyltetrahydrofolate + phosphate in the cytoplasm. 5-Formethyltetrahydrofolate Cyclo-Ligase (EC 6.3.3.2), encoded by WP_003574080.1 or LPP17_RS07655. Rhea 10491; KEGG R02301; MetaNetX MNXR99668.

Genes: LPP17_RS08550, WP_003564700.1, WP_032798830.1, WP_003562974.1, WP_003562825.1, 1256220.3.971.peg, LPP17_RS06445, WP_003575033.1, 1256220.3.1475_12.peg, 1256220.3.730_11_19.peg, LPP17_RS05780, WP_003565971.1, LPP17_RS09705, WP_003574080.1, LPP17_RS07655, LPP17_RS07145, WP_003570898.1, LPP17_RS12120, LPP17_RS08485